431947.7 (emmamglass/ProbioticsAndWomensHealth): One carbon pool by folate
Organism: Porphyromonas gingivalis ATCC 33277
15 reactions and 11 genes.
The model file names no subsystems; reactions are grouped by the subsystem or pathway that their identifiers have in BiGG, VMH, KEGG or MetaCyc, so a group may be only a fragment of its pathway.
Identifiers like mgk:FSB76_22990 are KEGG genes, often of other species, which seem to stand in for this genome's matching genes.

1. 5-Formyltetrahydrofolate:L-glutamate N-formiminotransferase, EC 2.1.2.5
   5-Formyltetrahydrofolate + L-Glutamate => N-Formyl-L-glutamate + H+ + Tetrahydrofolate  (cytosol)
   Genes: mgk:FSB76_22990 or pgn:PGN_1633

2. 5,6,7,8-Tetrahydrofolate:Nadp+ Oxidoreductase, EC 1.5.1.3
   Folate + 2 NADPH + 2 H+ <=> Tetrahydrofolate + 2 NADP  (cytosol)
   Genes: pgn:PGN_2061

3. 5,6,7,8-tetrahydrofolate:NADP+ oxidoreductase, EC 1.5.1.3
   NADP + Tetrahydrofolate <=> NADPH + H+ + Dihydrofolate  (cytosol)
   Genes: pgn:PGN_2061

4. Dihydrofolate:NAD+ oxidoreductase, EC 1.5.1.3
   Dihydrofolate + NAD <=> NADH + H+ + Folate  (cytosol)
   Genes: pgn:PGN_2061

5. 5,6,7,8-Tetrahydrofolate:NAD+ oxidoreductase, EC 1.5.1.3
   2 NAD + Tetrahydrofolate <=> 2 NADH + 2 H+ + Folate  (cytosol)
   Genes: pgn:PGN_2061

6. Dihydrofolate:NADP+ oxidoreductase, EC 1.5.1.3
   NADP + Dihydrofolate <=> NADPH + H+ + Folate  (cytosol)
   Genes: pgn:PGN_2061

7. 5,6,7,8-Tetrahydrofolate:NAD+ oxidoreductase, EC 1.5.1.3
   NADH + H+ + Dihydrofolate <=> NAD + Tetrahydrofolate  (cytosol)
   Genes: pgn:PGN_2061

8. Formate--Tetrahydrofolate Ligase, EC 6.3.4.3
   ATP + Formate + Tetrahydrofolate <=> 10-Formyltetrahydrofolate + ADP + Phosphate  (cytosol)
   Genes: asac:ATHSA_0965 or pgi:PG_1321

9. 10-Formyltetrahydrofolate:L-methionyl-tRNA N-formyltransferase, EC 2.1.2.9
   L-Methionyl-tRNA + 10-Formyltetrahydrofolate <=> N-Formylmethionyl-tRNA + H+ + Tetrahydrofolate  (cytosol)
   Genes: thep:DYI95_004580 or pgn:PGN_1969

10. N2-Formyl-N1-(5-phospho-D-ribosyl)glycinamide formyltransferase, EC 2.1.2.2
   N-Formyl-GAR + 2 H+ + Tetrahydrofolate <=> 5-10-Methenyltetrahydrofolate + GAR + H2O  (cytosol)
   Genes: pgn:PGN_1706

11. 5-Formiminotetrahydrofolate ammonia-lyase (cyclizing), EC 4.3.1.4
   5-Formiminotetrahydrofolate + 2 H+ <=> NH3 + 5-10-Methenyltetrahydrofolate  (cytosol)
   Genes: mgk:FSB76_22990

12. Methenyltetrahydrofolate Cyclohydrolase, EC 3.5.4.9
   H+ + 10-Formyltetrahydrofolate <=> H2O + 5-10-Methenyltetrahydrofolate  (cytosol)
   Genes: pgn:PGN_1206

13. Methylenetetrahydrofolate Dehydrogenase (Nadp+), EC 1.5.1.5
   NADPH + 5-10-Methenyltetrahydrofolate <=> NADP + 5-10-Methylenetetrahydrofolate  (cytosol)
   Genes: pgn:PGN_1206

14. RXN-6321, EC 2.1.2.10
   H+ + 5-Formyltetrahydrofolate => H2O + 5-10-Methenyltetrahydrofolate  (cytosol)
   Genes: pgi:PG_1559

15. 5-Formyltetrahydrofolate Cyclo-Ligase, EC 6.3.3.2
   ATP + 5-Formyltetrahydrofolate => ADP + Phosphate + 5-10-Methenyltetrahydrofolate  (cytosol)
   Genes: pgt:PGTDC60_0119